Transport, Outer Membrane Porin in Clostridium botulinum BKT015925
Subsystem of EMBL GEMs Clostridium botulinum BKT015925, a genome-scale metabolic model of Clostridium botulinum BKT015925. It holds 48 reactions and 1 gene.
The model file names no subsystems; reactions are grouped by the subsystem or pathway that their identifiers have in BiGG, VMH, KEGG or MetaCyc, so a group may be only a fragment of its pathway.

1. LalaDgluMdapDala (pentapeptide) transport via diffusion (extracellular to periplasm) (4PEPTtex)
   L-alanine-D-glutamate-meso-2,6-diaminoheptanedioate-D-alanine [extracellular space] ⇌ L-alanine-D-glutamate-meso-2,6-diaminoheptanedioate-D-alanine [periplasm]

2. Acetate transport via diffusion (extracellular to periplasm) (ACtex)
   Acetate [extracellular space] ⇌ Acetate [periplasm]
   Genes: WP_013725350.1

3. Adenine transport via diffusion (extracellular to periplasm) (ADEtex)
   Adenine [extracellular space] ⇌ Adenine [periplasm]

4. Agmatine transport via diffusion (extracellular to periplasm) (AGMtex)
   Agmatine [extracellular space] ⇌ Agmatine [periplasm]

5. GlcNAc-anhMurNAc transport via diffusion (extracellular to periplasm) (ANHGMtex)
   N-Acetyl-D-glucosamine(anhydrous)N-Acetylmuramic acid [extracellular space] ⇌ N-Acetyl-D-glucosamine(anhydrous)N-Acetylmuramic acid [periplasm]

6. L-aspartate transport via diffusion (extracellular to periplasm) (ASPtex)
   L-Aspartate [extracellular space] ⇌ L-Aspartate [periplasm]

7. Butyrate transport via diffusion (extracellular to periplasm) (BUTtex)
   Butyrate (n-C4:0) [extracellular space] ⇌ Butyrate (n-C4:0) [periplasm]
   Genes: WP_013725350.1

8. Calcium (Ca+2) transport via diffusion (extracellular to periplasm) (CA2tex), EC 3.6.3.8
   Calcium [extracellular space] ⇌ Calcium [periplasm]
   Genes: WP_013725350.1

9. Cadmium (Cd+2) transport via diffusion (extracellular to periplasm) (CD2tex)
   Cadmium [extracellular space] ⇌ Cadmium [periplasm]
   Genes: WP_013725350.1

10. Chloride (Cl-1) transport via diffusion (extracellular to periplasm) (CLtex)
   Chloride [extracellular space] ⇌ Chloride [periplasm]
   Genes: WP_013725350.1

11. CO2 transport via diffusion (extracellular to periplasm) (CO2tex)
   CO2 [extracellular space] ⇌ CO2 [periplasm]
   Genes: WP_013725350.1

12. Cobalt (Co+2) transport via diffusion (extracellular to periplasm) (COBALT2tex)
   Co2+ [extracellular space] ⇌ Co2+ [periplasm]
   Genes: WP_013725350.1

13. Copper (Cu+2) transport via diffusion (extracellular to periplasm) (CU2tex)
   Cu2+ [extracellular space] ⇌ Cu2+ [periplasm]
   Genes: WP_013725350.1

14. Copper (Cu+1) transport via diffusion (extracellular to periplasm) (CUtex)
   Cu+ [extracellular space] ⇌ Cu+ [periplasm]
   Genes: WP_013725350.1

15. L-cysteine transport via diffusion (extracellular to periplasm) (CYStex)
   L-Cysteine [extracellular space] ⇌ L-Cysteine [periplasm]

16. D-Alanine transport via diffusion (extracellular to periplasm) (DALAtex)
   D-Alanine [extracellular space] ⇌ D-Alanine [periplasm]

17. Ethanolamine transport via diffusion (extracellular) (ETHAtex)
   Ethanolamine [extracellular space] ⇌ Ethanolamine [periplasm]

18. Ethanol transport via diffusion (extracellular to periplasm) (ETOHtex)
   Ethanol [extracellular space] ⇌ Ethanol [periplasm]
   Genes: WP_013725350.1

19. Iron (II) transport via diffusion (extracellular to periplasm) (FE2tex)
   Fe2+ [extracellular space] ⇌ Fe2+ [periplasm]
   Genes: WP_013725350.1

20. Iron (III) transport via diffusion (extracellular to periplasm) (FE3tex)
   Fe3+ [extracellular space] ⇌ Fe3+ [periplasm]
   Genes: WP_013725350.1

21. Formate transport via diffusion (extracellular to periplasm) (FORtex)
   Formate [extracellular space] ⇌ Formate [periplasm]
   Genes: WP_013725350.1

22. Glycero-3-phosphocholine transport via diffusion (extracellular to periplasm) (G3PCtex)
   Sn-Glycero-3-phosphocholine [extracellular space] ⇌ Sn-Glycero-3-phosphocholine [periplasm]

23. Glycerophoglycerol transport via diffusion (extracellular to periplasm) (G3PGtex)
   Glycerophosphoglycerol [extracellular space] ⇌ Glycerophosphoglycerol [periplasm]

24. Glycero-3-phospho-1-inositol transport via diffusion (extracellular to periplasm) (G3PItex)
   Sn-Glycero-3-phospho-1-inositol [extracellular space] ⇌ Sn-Glycero-3-phospho-1-inositol [periplasm]

25. Glycerophosphserine transport via diffusion (extracellular to periplasm) (G3PStex)
   Glycerophosphoserine [extracellular space] ⇌ Glycerophosphoserine [periplasm]

26. D-glucuronat transport via diffusion (extracellular to periplasm) (GLCURtex)
   D-Glucuronate [extracellular space] ⇌ D-Glucuronate [periplasm]
   Genes: WP_013725350.1

27. Glycerol transport via diffusion (extracellular to periplasm) (GLYCtex)
   Glycerol [extracellular space] ⇌ Glycerol [periplasm]
   Genes: WP_013725350.1

28. H2O transport via diffusion (extracellular to periplasm) (H2Otex)
   H2O [extracellular space] ⇌ H2O [periplasm]
   Genes: WP_013725350.1 (can also be spontaneous)

29. Hydrogen transport via diffusion (extracellular to periplasm) (H2tex)
   H2 [extracellular space] ⇌ H2 [periplasm]
   Genes: WP_013725350.1

30. Proton transport via diffusion (extracellular to periplasm) (Htex)
   H+ [extracellular space] ⇌ H+ [periplasm]
   Genes: WP_013725350.1

31. Hypoxanthine transport via diffusion (extracellular to periplasm) (HYXNtex)
   Hypoxanthine [extracellular space] ⇌ Hypoxanthine [periplasm]
   Genes: WP_013725350.1

32. L-isoleucine transport via diffusion (extracellular to periplasm) (ILEtex)
   L-Isoleucine [extracellular space] ⇌ L-Isoleucine [periplasm]
   Genes: WP_013725350.1

33. L-leucine transport via diffusion (extracellular to periplasm) (LEUtex)
   L-Leucine [extracellular space] ⇌ L-Leucine [periplasm]
   Genes: WP_013725350.1

34. Methanol transport via diffusion (extracellular to periplasm) (MEOHtex)
   Methanol [extracellular space] ⇌ Methanol [periplasm]
   Genes: WP_013725350.1

35. Magnesium (Mg+2) transport via diffusion (extracellular to periplasm) (MG2tex)
   Magnesium [extracellular space] ⇌ Magnesium [periplasm]
   Genes: WP_013725350.1

36. Manganese (Mn+2) transport via diffusion (extracellular to periplasm) (MNtex)
   Mn2+ [extracellular space] ⇌ Mn2+ [periplasm]
   Genes: WP_013725350.1

37. Sodium transport via diffusion (extracellular to periplasm) (NAtex)
   Sodium [extracellular space] ⇌ Sodium [periplasm]
   Genes: WP_013725350.1

38. Ammonia transport via diffusion (extracellular to periplasm) (NH4tex)
   Ammonium [extracellular space] ⇌ Ammonium [periplasm]
   Genes: WP_013725350.1 (can also be spontaneous)

39. Nickel transport via diffusion (extracellular to periplasm) (NI2tex)
   Nickel [extracellular space] ⇌ Nickel [periplasm]
   Genes: WP_013725350.1

40. Nitrite transport via diffusion (extracellular to periplasm) (NO2tex)
   Nitrite [extracellular space] ⇌ Nitrite [periplasm]
   Genes: WP_013725350.1

41. Nitrate transport via diffusion (extracellular to periplasm) (NO3tex)
   Nitrate [extracellular space] ⇌ Nitrate [periplasm]
   Genes: WP_013725350.1

42. Phosphate transport via diffusion (extracellular to periplasm) (PItex)
   Phosphate [extracellular space] ⇌ Phosphate [periplasm]
   Genes: WP_013725350.1

43. Pyruvate transport via diffusion (extracellular to periplasm) (PYRtex)
   Pyruvate [extracellular space] ⇌ Pyruvate [periplasm]
   Genes: WP_013725350.1

44. Ribose transport via diffusion (extracellular to periplasm) (RIBtex)
   D-Ribose [extracellular space] ⇌ D-Ribose [periplasm]

45. Sulfate transport via diffusion (extracellular to periplasm) (SO4tex)
   Sulfate [extracellular space] ⇌ Sulfate [periplasm]
   Genes: WP_013725350.1

46. L-threonine transport via diffusion (extracellular to periplasm) (THRtex)
   L-Threonine [extracellular space] ⇌ L-Threonine [periplasm]

47. L-valine transport via diffusion (extracellular to periplasm) (VALtex)
   L-Valine [extracellular space] ⇌ L-Valine [periplasm]
   Genes: WP_013725350.1

48. Zinc (Zn+2) transport via diffusion (extracellular to periplasm) (Zn2tex)
   Zinc [extracellular space] ⇌ Zinc [periplasm]
   Genes: WP_013725350.1